Path2Models BMID000000141941: Purine metabolism
Organism: Vibrio anguillarum (strain ATCC 68554 / 775)
91 reactions and 79 genes.
The model assigns no subsystems; reactions are grouped by the KEGG pathway of their KEGG reaction, so a group may be only a fragment of its pathway. Arrows are two-way because the pipeline did not curate directions.

1. ATP:pyruvate 2-O-phosphotransferase, EC 2.7.1.40
   pyruvate + ATP <=> H(+) + ADP + phosphoenolpyruvate  (intracellular)
   Genes: VAA_00177 or VAA_01561 or VAA_03328 or VAA_00511 or VAA_01882

2. GTP:pyruvate 2-O-phosphotransferase, EC 2.7.1.40
   H(+) + pyruvate + GTP <=> H(+) + GDP(2-) + phosphoenolpyruvate  (intracellular)
   Genes: VAA_00177 or VAA_01561 or VAA_03328 or VAA_00511

3. 2'-Deoxyguanosine 5'-diphosphate:oxidized-thioredoxin 2'-oxidoreductase, EC 1.17.4.1
   thioredoxin + GDP(2-) <=> thioredoxin disulfide + H2O + dGDP  (intracellular)
   Genes: VAA_01977 or VAA_01979

4. ATP:dGMP phosphotransferase, EC 2.7.4.12, 2.7.4.8
   dGDP + ADP <=> ATP + dGMP(2-)  (intracellular)
   Genes: VAA_00618

5. 2'-Deoxyguanosine 5'-monophosphate phosphohydrolase, EC 3.1.3.2, 3.1.3.31, 3.1.3.5, 3.1.3.6, 3.6.1.11
   H2O + dGMP(2-) <=> 2'-deoxyguanosine + phosphate  (intracellular)
   Genes: VAA_00693 or VAA_01644 or VAA_03497 or VAA_3320

6. Deoxyguanosine:orthophosphate ribosyltransferase, EC 2.4.2.1, 2.4.2.4
   guanine + 2-deoxy-alpha-D-ribose 1-phosphate(2-) <=> 2'-deoxyguanosine + phosphate  (intracellular)
   Genes: VAA_02913 or VAA_03668

7. dGTP triphosphohydrolase, EC 3.1.5.1
   H2O + dGTP(3-) <=> H(+) + triphosphate(4-) + 2'-deoxyguanosine  (intracellular)
   Genes: VAA_03144 or VAA_03321

8. ATP:deoxyguanosine 5'-phosphotransferase, EC 2.7.1.113, 2.7.1.74
   H(+) + dGMP(2-) + ADP <=> ATP + 2'-deoxyguanosine  (intracellular)
   Genes: VAA_00693 or VAA_01644 or VAA_03497 or VAA_3320

9. 2'-Deoxyguanosine 5'-triphosphate diphosphohydrolase, EC 3.5.4.25, 3.6.1.-, 3.6.1.19, 3.6.1.23, 3.6.1.55, 3.6.1.56
   H2O + dGTP(3-) <=> H(+) + diphosphate(3-) + dGMP(2-)  (intracellular)
   Genes: VAA_01662

10. 5-phosphoribosylamine:diphosphate phospho-alpha-D-ribosyltransferase (glutamate-amidating), EC 2.4.2.14
   H2O + L-glutamine zwitterion + 5-phosphoribosyl diphosphate <=> diphosphate(3-) + 5-phosphonato-D-ribosylaminium(1-) + L-glutamate  (intracellular)
   Genes: VAA_02092

11. Xanthosine-5'-phosphate:L-glutamine amido-ligase (AMP-forming), EC 6.3.4.1, 6.3.5.2
   H2O + 5'-xanthylate(2-) + ATP + L-glutamine zwitterion <=> 2 H(+) + diphosphate(3-) + GMP(3-) + AMP + L-glutamate  (intracellular)
   Genes: VAA_00500

12. 5'-Phosphoribosylformylglycinamide:L-glutamine amido-ligase (ADP-forming), EC 6.3.5.3
   H2O + ATP + L-glutamine zwitterion + N(2)-formyl-N(1)-(5-phospho-D-ribosyl)glycinamide(2-) <=> H(+) + 2-(Formamido)-N1-(5-prime-phosphoribosyl)acetamidine + ADP + L-glutamate + phosphate  (intracellular)
   Genes: VAA_01182

13. 2-(Formamido)-N1-(5-phosphoribosyl)acetamidine cyclo-ligase (ADP-forming), EC 6.3.3.1
   H(+) + ATP + 2-(Formamido)-N1-(5-prime-phosphoribosyl)acetamidine <=> H(+) + 5-amino-1-(5-phosphonato-D-ribosyl)imidazol-3-ium + ADP + phosphate  (intracellular)
   Genes: VAA_03543

14. 5-amino-1-(5-phospho-D-ribosyl)imidazole:carbon-dioxide ligase (ADP-forming), EC 6.3.4.18
   2 H(+) + 5-carboxylatoamino-1-(5-O-phosphonato-D-ribosyl)imidazole(3-) + ADP + phosphate <=> ATP + 5-amino-1-(5-phosphonato-D-ribosyl)imidazol-3-ium + bicarbonate  (intracellular)
   Genes: VAA_01762

15. inosine-5'-phosphate:NADP+ oxidoreductase (aminating), EC 1.6.6.8, 1.7.1.7
   2 H(+) + GMP(3-) + NADPH <=> IMP(2-) + NH4(+) + NADP(+)  (intracellular)
   Genes: VAA_00958

16. IMP:L-aspartate ligase (GDP-forming), EC 6.3.4.4
   H(+) + IMP(2-) + L-aspartate(1-) + GTP <=> 2 H(+) + GDP(2-) + N(6)-(1,2-dicarboxylatoethyl)-AMP(4-) + phosphate  (intracellular)
   Genes: VAA_02663

17. N6-(1,2-dicarboxyethyl)AMP AMP-lyase (fumarate-forming), EC 4.3.2.2
   AMP + fumarate(2-) <=> N(6)-(1,2-dicarboxylatoethyl)-AMP(4-)  (intracellular)
   Genes: VAA_02208

18. ATP:GMP phosphotransferase, EC 2.7.4.8
   H(+) + GMP(3-) + ATP <=> GDP(2-) + ADP  (intracellular)
   Genes: VAA_00618

19. guanosine-3',5'-bis(diphosphate) 3'-diphosphohydrolase, EC 3.1.7.2
   H(+) + guanosine 3',5'-bis(diphosphate) + H2O <=> diphosphate(3-) + GDP(2-)  (intracellular)
   Genes: VAA_00620

20. polyribonucleotide:phosphate guanylyltransferase, EC 2.7.7.8
   A 3'-phosphopolynucleotide + phosphate <=> GDP(2-) + A 3'-phosphopolynucleotide  (intracellular)
   Genes: VAA_00808

21. polyribonucleotide:phosphate adenylyltransferase, EC 2.7.7.8
   A 3'-phosphopolynucleotide + phosphate <=> A 3'-phosphopolynucleotide + ADP  (intracellular)
   Genes: VAA_00808

22. ATP:polynucleotide adenylyltransferase, EC 2.7.7.19, 2.7.7.48, 2.7.7.6
   ATP + A 3'-phosphopolynucleotide <=> diphosphate(3-) + A 3'-phosphopolynucleotide  (intracellular)
   Genes: VAA_00350 or VAA_00351 or VAA_00619 or VAA_02695

23. GTP:RNA guanylyltransferase (DNA-directed), EC 2.7.7.48, 2.7.7.6
   A 3'-phosphopolynucleotide + GTP <=> diphosphate(3-) + A 3'-phosphopolynucleotide  (intracellular)
   Genes: VAA_00350 or VAA_00351 or VAA_00619 or VAA_02695

24. ATP diphosphate-lyase (cyclizing; 3',5'-cyclic-AMP-forming), EC 4.6.1.1
   ATP <=> diphosphate(3-) + 3',5'-cyclic AMP(1-)  (intracellular)
   Genes: VAA_01952

25. Deoxyadenosine 5'-triphosphate:DNA deoxynucleotidyltransferase (DNA-directed), EC 2.7.7.7
   diphosphate(3-) + DNA <=> dATP + DNA  (intracellular)
   Genes: VAA_00317 or VAA_00385 or VAA_00578 or VAA_00847 or VAA_01095 or VAA_01407 or VAA_01474 or VAA_02353 or VAA_02548 or VAA_02771 or VAA_03337 or VAA_03550 or VAA_03562

26. 2'-Deoxyadenosine 5'-triphosphate:oxydized-thioredoxin 2'-oxidoreductase, EC 1.17.4.2
   thioredoxin + ATP <=> thioredoxin disulfide + H2O + dATP  (intracellular)
   Genes: VAA_01597

27. ATP:dADP phosphotransferase, EC 2.7.4.6
   ATP + dADP <=> dATP + ADP  (intracellular)
   Genes: VAA_00511 or VAA_00177 or VAA_01561 or VAA_03328

28. dATP:pyruvate 2-O-phosphotransferase, EC 2.7.1.40
   pyruvate + dATP <=> H(+) + dADP + phosphoenolpyruvate  (intracellular)
   Genes: VAA_00177 or VAA_01561 or VAA_03328 or VAA_00511

29. 2'-Deoxyadenosine 5'-diphosphate:oxidized-thioredoxin 2'-oxidoreductase, EC 1.17.4.1
   thioredoxin + ADP <=> thioredoxin disulfide + H2O + dADP  (intracellular)
   Genes: VAA_01977 or VAA_01979

30. ATP:dAMP phosphotransferase, EC 2.7.4.11, 2.7.4.3
   dADP + ADP <=> ATP + dAMP  (intracellular)
   Genes: VAA_02109

31. 2'-Deoxyadenosine 5'-monophosphate phosphohydrolase, EC 3.1.3.5
   H2O + dAMP <=> 2'-deoxyadenosine + phosphate  (intracellular)
   Genes: VAA_00693 or VAA_01644 or VAA_03497 or VAA_3320

32. Deoxyadenosine aminohydrolase, EC 3.5.4.17, 3.5.4.4
   H(+) + H2O + 2'-deoxyadenosine <=> NH4(+) + 2'-deoxyinosine  (intracellular)
   Genes: VAA_00670

33. Deoxyinosine:orthophosphate ribosyltransferase, EC 2.4.2.1, 2.4.2.4
   hypoxanthine + 2-deoxy-alpha-D-ribose 1-phosphate(2-) <=> phosphate + 2'-deoxyinosine  (intracellular)
   Genes: VAA_02913 or VAA_03668

34. Adenosine aminohydrolase, EC 3.5.4.4
   H(+) + H2O + adenosine <=> NH4(+) + inosine  (intracellular)
   Genes: VAA_00670

35. ATP:inosine 5'-phosphotransferase, EC 2.7.1.73
   H(+) + IMP(2-) + ADP <=> ATP + inosine  (intracellular)
   Genes: VAA_00886 or VAA_02204

36. Inosine 5'-monophosphate phosphohydrolase, EC 3.1.3.1, 3.1.3.31, 3.1.3.5
   inosine + phosphate <=> IMP(2-) + H2O  (intracellular)
   Genes: VAA_00693 or VAA_01644 or VAA_03497 or VAA_3320

37. IMP:NAD+ oxidoreductase, EC 1.1.1.205
   H(+) + NADH(2-) + 5'-xanthylate(2-) <=> IMP(2-) + H2O + NAD(+)  (intracellular)
   Genes: VAA_00501

38. IMP:diphosphate phospho-D-ribosyltransferase, EC 2.4.2.8
   hypoxanthine + 5-phosphoribosyl diphosphate <=> diphosphate(3-) + IMP(2-)  (intracellular)
   Genes: VAA_00744

39. Inosine 5'-triphosphate pyrophosphohydrolase, EC 3.6.1.-, 3.6.1.19, 3.6.1.8
   H2O + ITP(3-) <=> H(+) + diphosphate(3-) + IMP(2-)  (intracellular)
   Genes: VAA_03766 or VAA_01662

40. IMP 1,2-hydrolase (decyclizing), EC 2.1.2.3, 3.5.4.10
   IMP(2-) + H2O <=> 5-formamido-1-(5-phospho-D-ribosyl)imidazole-4-carboxamide(2-)  (intracellular)
   Genes: VAA_02535

41. 10-Formyltetrahydrofolate:5'-phosphoribosyl-5-amino-4-imidazolecarboxamide formyltransferase, EC 2.1.2.3
   10-formyltetrahydrofolate(2-) + 5-amino-1-(5-phospho-D-ribosyl)imidazole-4-carboxamide(2-) <=> 5-formamido-1-(5-phospho-D-ribosyl)imidazole-4-carboxamide(2-) + (6S)-5,6,7,8-tetrahydrofolate  (intracellular)
   Genes: VAA_02535 or VAA_01629 or VAA_03101 or VAA_03544

42. 5-formaminoimidazole-4-carboxamide-1-beta-D-ribofuranosyl 5'-monophosphate synthetase, EC 6.3.4.-
   ATP + 5-amino-1-(5-phospho-D-ribosyl)imidazole-4-carboxamide(2-) + formate <=> 5-formamido-1-(5-phospho-D-ribosyl)imidazole-4-carboxamide(2-) + ADP + phosphate  (intracellular)
   Genes: VAA_02535

43. 10-Formyltetrahydrofolate:5'-phosphoribosylglycinamide formyltransferase, EC 2.1.2.2
   H(+) + N(2)-formyl-N(1)-(5-phospho-D-ribosyl)glycinamide(2-) + (6S)-5,6,7,8-tetrahydrofolate <=> 10-formyltetrahydrofolate(2-) + N(1)-(5-phospho-D-ribosyl)glycinamide(1-)  (intracellular)
   Genes: VAA_03101 or VAA_03544 or VAA_01629 or VAA_02535

44. 5-Phospho-D-ribosylamine:glycine ligase (ADP-forming), EC 6.3.4.13
   H(+) + N(1)-(5-phospho-D-ribosyl)glycinamide(1-) + ADP + phosphate <=> glycine + ATP + 5-phosphonato-D-ribosylaminium(1-)  (intracellular)
   Genes: VAA_02534

45. 5'-Inosinate phosphoribohydrolase, EC 3.2.2.12
   hypoxanthine + D-ribose 5-phosphate <=> IMP(2-) + H2O  (intracellular)
   Genes: VAA_00744

46. AMP:diphosphate phospho-D-ribosyltransferase, EC 2.4.2.7, 2.4.2.8
   adenine + 5-phosphoribosyl diphosphate <=> diphosphate(3-) + AMP  (intracellular)
   Genes: VAA_02354

47. Xanthosine-5'-phosphate:ammonia ligase (AMP-forming), EC 6.3.4.1, 6.3.5.2
   2 H(+) + diphosphate(3-) + GMP(3-) + AMP <=> NH4(+) + 5'-xanthylate(2-) + ATP  (intracellular)
   Genes: VAA_00500

48. ATP:carbamate phosphotransferase, EC 2.7.2.2
   2 H(+) + carbamoyl phosphate(2-) + ADP <=> CO(2) + NH4(+) + ATP  (intracellular)
   Genes: VAA_02562

49. XMP:pyrophosphate phosphoribosyltransferase, EC 2.4.2.22, 2.4.2.8
   9H-xanthine + 5-phosphoribosyl diphosphate <=> diphosphate(3-) + 5'-xanthylate(2-)  (intracellular)
   Genes: VAA_00744 or VAA_03596

50. GMP:diphosphate 5-phospho-alpha-D-ribosyltransferase, EC 2.4.2.22, 2.4.2.7, 2.4.2.8
   guanine + 5-phosphoribosyl diphosphate <=> diphosphate(3-) + GMP(3-)  (intracellular)
   Genes: VAA_00744 or VAA_03596 or VAA_02354

51. Guanosine 5'-monophosphate phosphohydrolase, EC 3.1.3.1, 3.1.3.2, 3.1.3.25, 3.1.3.31, 3.1.3.5, 3.1.3.6, 3.6.1.11
   guanosine + phosphate <=> GMP(3-) + H2O  (intracellular)
   Genes: VAA_00693 or VAA_01644 or VAA_03497 or VAA_3320

52. ATP:guanosine 5'-phosphotransferase, EC 2.7.1.73
   H(+) + GMP(3-) + ADP <=> ATP + guanosine  (intracellular)
   Genes: VAA_00886 or VAA_02204

53. guanosine:phosphate alpha-D-ribosyltransferase, EC 2.4.2.1, 2.4.2.15
   guanine + alpha-D-ribose 1-phosphate(2-) <=> guanosine + phosphate  (intracellular)
   Genes: VAA_02913 or VAA_03668

54. GTP diphosphohydrolase (diphosphate-forming), EC 3.5.4.25, 3.6.1.19, 3.6.1.55, 3.6.1.8, 3.6.1.9
   H2O + GTP <=> H(+) + diphosphate(3-) + GMP(3-)  (intracellular)
   Genes: VAA_03766 or VAA_01662

55. Deoxyguanosine 5'-triphosphate:DNA deoxynucleotidyltransferase (DNA-directed), EC 2.7.7.7
   diphosphate(3-) + DNA <=> dGTP(3-) + DNA  (intracellular)
   Genes: VAA_00317 or VAA_00385 or VAA_00578 or VAA_00847 or VAA_01095 or VAA_01407 or VAA_01474 or VAA_02353 or VAA_02548 or VAA_02771 or VAA_03337 or VAA_03550 or VAA_03562

56. ATP:dGDP phosphotransferase, EC 2.7.4.6
   H(+) + ATP + dGDP <=> dGTP(3-) + ADP  (intracellular)
   Genes: VAA_00511 or VAA_00177 or VAA_01561 or VAA_03328

57. 2'-Deoxyguanosine 5'-triphosphate:oxydized-thioredoxin 2'-oxidoreductase, EC 1.17.4.2
   thioredoxin + GTP <=> thioredoxin disulfide + H2O + dGTP(3-)  (intracellular)
   Genes: VAA_01597

58. dGTP:pyruvate 2-O-phosphotransferase, EC 2.7.1.40
   pyruvate + dGTP(3-) <=> H(+) + dGDP + phosphoenolpyruvate  (intracellular)
   Genes: VAA_00177 or VAA_01561 or VAA_03328 or VAA_00511

59. ATP:sulfate adenylyltransferase, EC 2.7.7.4
   H(+) + ATP + sulfate <=> diphosphate(3-) + adenosine 5'-phosphosulfate  (intracellular)
   Genes: VAA_02711 or VAA_02712

60. ATP:adenylylsulfate 3'-phosphotransferase, EC 2.7.1.25
   H(+) + 3'-phosphoadenosine-5'-phosphosulfate + ADP <=> adenosine 5'-phosphosulfate + ATP  (intracellular)
   Genes: VAA_02713 or VAA_00642

61. XTP pyrophosphohydrolase, EC 3.6.1.-, 3.6.1.19
   H(+) + diphosphate(3-) + 5'-xanthylate(2-) <=> XTP(3-) + H2O  (intracellular)
   Genes: VAA_01662

62. ATP diphosphohydrolase (diphosphate-forming), EC 3.6.1.8, 6.5.1.1, 6.5.1.3
   H2O + ATP <=> H(+) + diphosphate(3-) + AMP  (intracellular)
   Genes: VAA_03766

63. 2'-Deoxyinosine-5'-triphosphate pyrophosphohydrolase, EC 3.6.1.-, 3.6.1.19
   dITP + H2O <=> H(+) + diphosphate(3-) + dIMP  (intracellular)
   Genes: VAA_01662

64. GTP diphosphate-lyase (cyclizing; 3',5'-cyclic-GMP-forming), EC 4.6.1.1, 4.6.1.2
   diphosphate(3-) + 3',5'-cyclic GMP(1-) <=> GTP  (intracellular)
   Genes: VAA_01952

65. 1-(5'-Phosphoribosyl)-5-amino-4-imidazolecarboxamide:pyrophosphate phosphoribosyltransferase, EC 2.4.2.7
   5-phosphoribosyl diphosphate + 5-amino-4-imidazolecarboxyamide <=> diphosphate(3-) + 5-amino-1-(5-phospho-D-ribosyl)imidazole-4-carboxamide(2-)  (intracellular)
   Genes: VAA_02354

66. 1-(5'-Phosphoribosyl)-5-amino-4-(N-succinocarboxamide)-imidazole AMP-lyase, EC 4.3.2.2
   (2S)-2-[5-amino-1-(5-O-phosphonato-beta-D-ribosyl)imidazole-4-carboxamido]succinate <=> 5-amino-1-(5-phospho-D-ribosyl)imidazole-4-carboxamide(2-) + fumarate(2-)  (intracellular)
   Genes: VAA_02208

67. Xanthosine 5'-phosphate phosphohydrolase, EC 3.1.3.5
   H2O + 5'-xanthylate(2-) <=> xanthosine + phosphate  (intracellular)
   Genes: VAA_00693 or VAA_01644 or VAA_03497 or VAA_3320

68. Xanthosine:orthophosphate ribosyltransferase, EC 2.4.2.-, 2.4.2.1
   9H-xanthine + alpha-D-ribose 1-phosphate(2-) <=> xanthosine + phosphate  (intracellular)
   Genes: VAA_02913 or VAA_03668

69. inosine:phosphate alpha-D-ribosyltransferase, EC 2.4.2.1, 2.4.2.15, 2.4.2.44
   hypoxanthine + alpha-D-ribose 1-phosphate(2-) <=> inosine + phosphate  (intracellular)
   Genes: VAA_02913 or VAA_03668

70. Deoxyadenosine:orthophosphate ribosyltransferase, EC 2.4.2.1, 2.4.2.4
   adenine + 2-deoxy-alpha-D-ribose 1-phosphate(2-) <=> 2'-deoxyadenosine + phosphate  (intracellular)
   Genes: VAA_02913 or VAA_03668

71. ATP:deoxyadenosine 5'-phosphotransferase, EC 2.7.1.74, 2.7.1.76
   H(+) + dAMP + ADP <=> ATP + 2'-deoxyadenosine  (intracellular)
   Genes: VAA_00693 or VAA_01644 or VAA_03497 or VAA_3320

72. ATP:GDP phosphotransferase, EC 2.7.4.6, 2.7.4.8
   H(+) + GTP + ADP <=> ATP + GDP(2-)  (intracellular)
   Genes: VAA_00511 or VAA_00177 or VAA_01561 or VAA_03328

73. ATP:D-ribose-5-phosphate diphosphotransferase, EC 2.7.6.1
   H(+) + AMP + 5-phosphoribosyl diphosphate <=> ATP + D-ribose 5-phosphate  (intracellular)
   Genes: VAA_03507

74. D-Ribose 1,5-phosphomutase, EC 5.4.2.2, 5.4.2.7
   alpha-D-ribose 1-phosphate(2-) <=> D-ribose 5-phosphate  (intracellular)
   Genes: VAA_03669 or VAA_03420

75. ADP-ribose ribophosphohydrolase, EC 3.6.1.-, 3.6.1.13, 3.6.1.21, 3.6.1.53
   H2O + ADP-D-ribose <=> 2 H(+) + AMP + D-ribose 5-phosphate  (intracellular)
   Genes: VAA_01515 or VAA_03748 or VAA_00641

76. 1-(5-Phosphoribosyl)-5-amino-4-carboxyimidazole:L-aspartate ligase (ADP-forming), EC 6.3.2.6
   H(+) + (2S)-2-[5-amino-1-(5-O-phosphonato-beta-D-ribosyl)imidazole-4-carboxamido]succinate + ADP + phosphate <=> ATP + L-aspartate(1-) + 5-amino-1-(5-phosphonato-D-ribosyl)imidazole-4-carboxylate  (intracellular)
   Genes: VAA_02224

77. 5-carboxyamino-1-(5-phospho-D-ribosyl)imidazole carboxymutase, EC 5.4.99.18
   5-amino-1-(5-phosphonato-D-ribosyl)imidazole-4-carboxylate <=> 5-carboxylatoamino-1-(5-O-phosphonato-D-ribosyl)imidazole(3-)  (intracellular)
   Genes: VAA_01761

78. ATP:ADP phosphatransferase, EC 2.4.2.12, 2.7.4.6, 3.6.4.10
   ATP + ADP <=> ATP + ADP  (intracellular)
   Genes: VAA_00511 or VAA_00177 or VAA_01561 or VAA_03328

79. ATP:AMP phosphotransferase, EC 2.7.4.3
   AMP + ATP <=> 2 ADP  (intracellular)
   Genes: VAA_02109

80. ATP:IDP phosphotransferase, EC 2.7.4.6
   H(+) + ATP + IDP <=> ITP(3-) + ADP  (intracellular)
   Genes: VAA_00511

81. guanosine 3'-diphosphate 5'-triphosphate 5'-phosphohydrolase, EC 3.6.1.11, 3.6.1.40
   2 H(+) + guanosine 3',5'-bis(diphosphate) + phosphate <=> H(+) + guanosine 3'-diphosphate 5'-triphosphate + H2O  (intracellular)
   Genes: VAA_00540 or VAA_00616

82. ATP:GTP 3'-diphosphotransferase, EC 2.7.6.5
   H(+) + AMP + guanosine 3'-diphosphate 5'-triphosphate <=> ATP + GTP  (intracellular)
   Genes: VAA_03767

83. P1,P4-bis(5'-adenosyl)-tetraphosphate nucleotidebisphosphohydrolase, EC 3.6.1.41
   2 H(+) + 2 ADP <=> P(1),P(4)-bis(5'-adenosyl) tetraphosphate(4-) + H2O  (intracellular)
   Genes: VAA_01676

84. 2',3'-Cyclic GMP 3'-nucleotidohydrolase, EC 3.1.4.16
   H2O + 2',3'-cyclic GMP <=> H(+) + 3'-GMP  (intracellular)
   Genes: VAA_00150 or VAA_02709

85. 2',3'-Cyclic AMP 3'-nucleotidohydrolase, EC 3.1.4.16
   H2O + 2',3'-cyclic AMP <=> H(+) + 3'-AMP  (intracellular)
   Genes: VAA_00150 or VAA_02709

86. ATP phosphohydrolase, EC 3.6.3.6
   H2O + ATP <=> H(+) + ADP + phosphate  (intracellular)
   Genes: VAA_03766

87. ATP:dIDP phosphotransferase, EC 2.7.4.6
   dIDP + ATP <=> dITP + ADP  (intracellular)
   Genes: VAA_00511

88. ATP:adenosine 5'-phosphotransferase, EC 2.7.1.20, 2.7.1.74
   H(+) + AMP + ADP <=> adenosine + ATP  (intracellular)
   Genes: VAA_00693 or VAA_01644 or VAA_03497 or VAA_3320

89. Adenosine 5'-monophosphate phosphohydrolase, EC 3.1.3.1, 3.1.3.2, 3.1.3.31, 3.1.3.5, 3.1.3.6, 3.6.1.11, 3.6.1.5, 3.6.1.9
   adenosine + phosphate <=> AMP + H2O  (intracellular)
   Genes: VAA_00693 or VAA_01644 or VAA_03497 or VAA_3320

90. Adenosine:phosphate alpha-D-ribosyltransferase, EC 2.4.2.1, 2.4.2.28
   adenosine + phosphate <=> adenine + alpha-D-ribose 1-phosphate(2-)  (intracellular)
   Genes: VAA_02913 or VAA_03668

91. Adenosine ribohydrolase, EC 3.2.2.1, 3.2.2.7, 3.2.2.8
   H2O + adenosine <=> adenine + beta-D-ribose  (intracellular)
   Genes: VAA_02913 or VAA_03668

Genes: VAA_00177, VAA_01561, VAA_03328, VAA_00511, VAA_01882, VAA_03507, VAA_03669, VAA_03420, VAA_01977, VAA_01979, VAA_02092, VAA_02534, VAA_03101, VAA_03544, VAA_01629, VAA_02535, VAA_03543, VAA_02208, VAA_02224, VAA_00808, VAA_01952, VAA_00350, VAA_00351, VAA_00619, VAA_02695, VAA_01597, VAA_00317, VAA_00385, VAA_00578, VAA_00847, VAA_01095, VAA_01407, VAA_01474, VAA_02353, VAA_02548, VAA_02771, VAA_03337, VAA_03550, VAA_03562, VAA_02109, VAA_02663, VAA_00693, VAA_01644, VAA_03497, VAA_3320, VAA_02354, VAA_00670, VAA_02913, VAA_03668, VAA_00886, VAA_02204, VAA_00958, VAA_00501, VAA_00500, VAA_00744, VAA_03596, VAA_00618, VAA_00620, VAA_00540, VAA_00616, VAA_03767, VAA_01676, VAA_02711, VAA_02712, VAA_02713, VAA_00642, VAA_01182, VAA_03766, VAA_01662, VAA_00150, VAA_02709, VAA_03144, VAA_03321, VAA_01515, VAA_03748, VAA_00641, VAA_02562, VAA_01762, VAA_01761